Aromatic Compounds Degradation, B Ketoadipate pathway in an organism or community that the file does not name
Subsystem of SRR9206512.asm1 (Gibbons-Lab/2021_microbiome_course_data), a genome-scale metabolic model of an organism or community that the file does not name. It holds 5 reactions.
The model file names no subsystems; reactions are grouped by the subsystem or pathway that their identifiers have in BiGG, VMH, KEGG or MetaCyc, so a group may be only a fragment of its pathway.

- 3-Dehydroshikimate → 3,4-Dihydroxybenzoate + H2O in the cytosol. Dehydroshikimate dehydratase (EC 4.2.1.118), no gene assigned.
- 3,4-Dihydroxybenzoate + O2 → Cis,cis-Butadiene-1,2,4-tricarboxylate + 2 H+ in the cytosol. Protocatechuate 3 4 dioxygenase (EC 1.13.11.3), no gene assigned.
- Cis,cis-Butadiene-1,2,4-tricarboxylate + H+ → 4-Carboxymuconolactone in the cytosol. 3 carboxy cis cis muconate cycloisomerase (EC 5.5.1.2), no gene assigned.
- 5-Oxo-4,5-dihydrofuran-2-acetate + H2O → 3-Oxoadipate + H+ in the cytosol. 3-oxoadipate enol-lactone hydrolase (EC 3.1.1.24), no gene assigned.
- 3-Oxoadipate + Succinyl-CoA → 3-Oxoadipyl-CoA + Succinate in the cytosol. 3-oxoadipate CoA-transferase (EC 2.8.3.6), no gene assigned.